1262924.0 (lanl/friendlyNets): Peptidoglycan biosynthesis
Organism: Prevotella sp. CAG:279
6 reactions and 5 genes.
The model file names no subsystems; reactions are grouped by the subsystem or pathway that their identifiers have in BiGG, VMH, KEGG or MetaCyc, so a group may be only a fragment of its pathway.

1. UDP-N-acetylmuramoyl-L-alanyl-D-glutamyl-L-lysine:alanyl-D-alanine, EC 6.3.2.10
   UDP-N-acetylmuramoyl-L-alanyl-gamma-D-glutamyl-L-lysine + ATP + Ala-Ala → ADP + Phosphate + H+ + UDPMurAc(oyl-L-Ala-D-gamma-Glu-L-Lys-D-Ala-D-Ala)  (cytosol)
   Genes: CDE41835.1 or CDE39750.1

2. UDPMurAc(oyl-L-Ala-D-gamma-Glu-L-Lys-D-Ala-D-Ala):undecaprenyl-phosphate phospho-N-acetylmuramoyl-pentapeptide-transferase, EC 2.7.8.13
   Undecaprenylphosphate + UDPMurAc(oyl-L-Ala-D-gamma-Glu-L-Lys-D-Ala-D-Ala) ⇌ MurAc(oyl-L-Ala-D-gamma-Glu-L-Lys-D-Ala-D-Ala)-diphospho- undecaprenol + UMP  (cytosol)
   Genes: CDE41800.1

3. UDP-N-acetylmuramoyl-L-alanyl-gamma-D-glutamyl-meso-2,6-diaminopimeloyl-D-alanyl-D-alanine:undecaprenyl-phosphate phospho-N-acetylmuramoyl-pentapeptide-transferase, EC 2.7.8.13
   UDP-N-acetylmuramoyl-L-alanyl-D-glutamyl-6-carboxy-L-lysyl-D-alanyl- D-alanine + Undecaprenylphosphate ⇌ UMP + Undecaprenyl-diphospho-N-acetylmuramoyl-L-alanyl-D-glutamyl-meso-2-6-diaminopimeloyl-D-alanyl-D-alanine  (cytosol)
   Genes: CDE41800.1

4. UDP-N-acetyl-D-glucosamine:undecaprenyl-diphospho-N-acetylmuramoyl-L-alanyl-gamma-D-glutamyl-meso-2,6-diaminopimeloyl-D-alanyl-D-alanine 4-beta-N-acetylglucosaminlytransferase, EC 2.4.1.227
   UDP-N-acetylglucosamine + Undecaprenyl-diphospho-N-acetylmuramoyl-L-alanyl-D-glutamyl-meso-2-6-diaminopimeloyl-D-alanyl-D-alanine ⇌ UDP + Undecaprenyl-diphospho-N-acetylmuramoyl--N-acetylglucosamine-L-ala-D-glu-meso-2-6-diaminopimeloyl-D-ala-D-ala  (cytosol)
   Genes: CDE41797.1

5. UDP-N-acetyl-D-glucosamine:N-acetyl-alpha-D-muramyl(oyl-L-Ala-gamma-D-Glu-L-Lys-D-Ala-D-Ala)-diphosphoundecaprenol 4-beta-N-acetylglucosaminlytransferase, EC 2.4.1.227
   UDP-N-acetylglucosamine + MurAc(oyl-L-Ala-D-gamma-Glu-L-Lys-D-Ala-D-Ala)-diphospho- undecaprenol ⇌ Undecaprenyl-diphospho-N-acetylmuramoyl-(N-acetylglucosamine)-L-alanyl-gamma-D-glutamyl-L-lysyl-D-alanyl-D-alanine + UDP  (cytosol)
   Genes: CDE41797.1

6. Undecaprenyl-diphosphate phosphohydrolase, EC 3.6.1.27
   H2O + Bactoprenyl diphosphate → Phosphate + 2 H+ + Undecaprenylphosphate  (cytosol)
   Genes: CDE41065.1